Path2Models BMID000000140681: Ethylbenzene degradation
Organism: Bacillus cereus (strain 03BB102)
1 reaction and 2 genes.
The model assigns no subsystems; reactions are grouped by the KEGG pathway of their KEGG reaction, so a group may be only a fragment of its pathway. Arrows are two-way because the pipeline did not curate directions.

1. R05506 (MNXR59866_i), EC 2.3.1.-, 2.3.1.16
   CoA + 3-oxo-3-phenylpropionyl-CoA <=> acetyl-CoA(4-) + benzoyl-CoA  (intracellular)
   Genes: BCA_5153 or BCA_1402
   KEGG R05506

Genes: BCA_5153, BCA_1402